One subsystem of filtered-Reactions.tbl (DriesClose/Validation-PaRMMoSaHN), a genome-scale metabolic model of an organism or community that the file does not name: 10 reactions and 4 genes.

- H+ + H2O + Adenine => NH3 + HYXN in the cytosol. Adenine aminohydrolase (EC 3.5.4.2), encoded by OCPOBL_13460.
- PRPP + HYXN => H+ + PPi + IMP in the cytosol. IMP:diphosphate phospho-D-ribosyltransferase (EC 2.4.2.8), encoded by OCPOBL_27605.
- PRPP + Adenine => H+ + AMP + PPi in the cytosol. AMP:diphosphate phospho-D-ribosyltransferase (EC 2.4.2.8), encoded by OCPOBL_10820 or OCPOBL_27605.
- PRPP + Guanine => H+ + PPi + GMP in the cytosol. GMP:diphosphate 5-phospho-alpha-D-ribosyltransferase (EC 2.4.2.22), encoded by OCPOBL_10820 or OCPOBL_27605 or OCPOBL_27870.
- PRPP + XAN => H+ + PPi + XMP in the cytosol. XMP:pyrophosphate phosphoribosyltransferase (EC 2.4.2.22), encoded by OCPOBL_27605 or OCPOBL_27870.
- PRPP + 5-Amino-4-imidazolecarboxyamide => H+ + PPi + AICAR in the cytosol. 1-(5'-Phosphoribosyl)-5-amino-4-imidazolecarboxamide:pyrophosphate phosphoribosyltransferase (EC 2.4.2.7), encoded by OCPOBL_10820.
- H+ + PPi + AICAR <=> PRPP + C04051 in the cytosol. adenine phosphoribosyltransferase (EC 2.4.2.7), encoded by OCPOBL_10820.
- PRPP + Mercaptopurine <=> PPi + 6-Thioinosine 5'-monophosphate in the cytosol. 6-thioinosine 5'-monophosphate:diphosphate phospho-D-ribosyltransferase (EC 2.4.2.8), encoded by OCPOBL_27605.
- PRPP + 6-Methylmercaptopurine => PPi + 6-Methylthioinosine-5'-monophosphate in the cytosol. 6-methylthiopurine 5'-monophosphate ribonucleotide:diphosphate phospho-D-ribosyltransferase (EC 2.4.2.8), encoded by OCPOBL_27605.
- PRPP + Thioguanine <=> PPi + 6-Thioguanosine monophosphate in the cytosol. 6-thioguanosine monophosphate:diphosphate phospho-D-ribosyltransferase (EC 2.4.2.8), encoded by OCPOBL_27605.

Genes: OCPOBL_10820, OCPOBL_27605, OCPOBL_27870, OCPOBL_13460

Subsystem: adenine salvage